Inositol phosphate metabolism in an organism or community that the file does not name
Subsystem of model_bp3 (SystemsBioinformatics/pub-data), a genome-scale metabolic model of an organism or community that the file does not name. It holds 7 reactions and 10 genes.

reaction | equation | compartment | EC | gene rule | PMID
R01015 (D-Glyceraldehyde3-phosphate<=>Glyceronephosphate) | D-Glyceraldehyde 3-phosphate ⇌ Glycerone phosphate | C 00002 | - | BP0801 | -
R03372 (Phyticacid+H2O<=>Inositol1,2,3,5,6-pentakisphosphate+Orthophosphate) | Phytic acid + H2O ⇌ Inositol 1,2,3,5,6-pentakisphosphate + Orthophosphate | C 00001 | - | BP2396 or BP2293 or BP0284 or BP1983 | -
R00705 (3-Oxopropanoate+CoA+NAD+<=>Acetyl-CoA+CO2+NADH+H+) | CoA + NAD+ + 3-Oxopropanoate ⇌ CO2 + Acetyl-CoA + NADH + H+ | C 00002 | - | BP2417 | -
R03332 (1-Phosphatidyl-D-myo-inositol+H2O<=>Inositol1-phosphate+1,2-Diacyl-sn-glycerol) | 1-Phosphatidyl-D-myo-inositol + H2O ⇌ 1,2-Diacyl-sn-glycerol + Inositol 1-phosphate | C 00001 | - | BP2337 | -
R01185 (Inositol1-phosphate+H2O<=>myo-Inositol+Orthophosphate) | Inositol 1-phosphate + H2O ⇌ Orthophosphate + myo-Inositol | C 00002 | - | BP1975 or BP1902 or BP2813 | -
R01187 (1D-myo-Inositol3-phosphate+H2O<=>myo-Inositol+Orthophosphate) | 1D-myo-Inositol 3-phosphate + H2O ⇌ Orthophosphate + myo-Inositol | C 00001 | - | BP1902 or BP2813 or BP1975 | -
R01186 (myo-Inositol4-phosphate+H2O<=>myo-Inositol+Orthophosphate) | myo-Inositol 4-phosphate + H2O ⇌ Orthophosphate + myo-Inositol | C 00001 | - | BP1975 or BP2813 or BP1902 | -

Genes: BP0801, BP2396, BP2293, BP0284, BP1983, BP2417, BP2337, BP1975, BP1902, BP2813